One subsystem of GintestinalisAssemblageBGS (maureencarey/paradigm), a genome-scale metabolic model of an organism or community that the file does not name: 6 reactions and 3 genes.
The model file names no subsystems; reactions are grouped by the subsystem or pathway that their identifiers have in BiGG, VMH, KEGG or MetaCyc, so a group may be only a fragment of its pathway.

reaction | equation | compartment | EC | gene rule | PMID
Rubredoxin oxygen reductase | 4 H+ + O2 + 4 Rubredoxin reduced -> 2 H2O + 4 Rubredoxin oxidized | cytosol | - | GL50581_1626-t26_1-p1 | -
ATP synthase (10 protons for three ATP) | 3 ADP [cytosol] + 10 H+ [extracellular space] + 3 Phosphate [cytosol] -> 3 ATP [cytosol] + 3 H2O [cytosol] + 7 H+ [cytosol] | several | - | GL50581_3409-t26_1-p1 | -
NADH dehydrogenase | 3 H+ [cytosol] + NADH [cytosol] + Ubiquinone [cytosol] -> 2 H+ [extracellular space] + NAD+ [cytosol] + Ubiquinol [cytosol] | several | - | GL50581_4021-t26_1-p1 | -
Ferredoxin NADPH linked hydrogenase | Ferredoxin (oxidized form 4:2) + 2 Hydrogen + NADP+ -> Ferredoxin (reduced form 4:2) + 3 H+ + NADPH | cytosol | - | GL50581_4021-t26_1-p1 | -
Ferredoxin NADH linked hydrogenase | Ferredoxin (reduced form 4:2) + 3 H+ + NADH -> Ferredoxin (oxidized form 4:2) + 2 Hydrogen + NAD+ | cytosol | - | GL50581_4021-t26_1-p1 | -
Official Name Ferredoxin hydrogenase | Ferredoxin (reduced form 4:2) + 2 H+ -> Ferredoxin (oxidized form 4:2) + Hydrogen | cytosol | - | GL50581_4021-t26_1-p1 | -

Genes: GL50581_4021-t26_1-p1, GL50581_1626-t26_1-p1, GL50581_3409-t26_1-p1

Subsystem: Energy Metabolism